One subsystem of WT_bin_22_pep (JianfengLiu1/Biohydrogen_GEMs_iMeta), a genome-scale metabolic model of an organism or community that the file does not name: 3 reactions and 1 gene.
The model file names no subsystems; reactions are grouped by the subsystem or pathway that their identifiers have in BiGG, VMH, KEGG or MetaCyc, so a group may be only a fragment of its pathway.

reaction | equation | compartment | EC | gene rule | PMID
Ferripyoverdine complex formation  P putida KT2440 specific | Iron (Fe3+) + Pyoverdine P putida specific ⇌ Ferrypyoverdine P putida KT2440 specific | extracellular space | - | none (spontaneous) | -
Ferric dicitrate chelation | 2 Citrate + Iron (Fe3+) ⇌ Fe(III)dicitrate | cytosol | - | none (spontaneous) | -
Ferric dicitrate reductase  fmn | 2 Fe(III)dicitrate + Reduced FMN → 4 Citrate + 2 Fe2+ + FMN C17H19N4O9P + 2 H+ | cytosol | - | WT_bin_22_GM000242 | -

Subsystem: Iron uptake and metabolism